Valine, leucine and isoleucine degradation in Neisseria meningitidis (strain alpha14)
Subsystem of Path2Models BMID000000140349, a genome-scale metabolic model of Neisseria meningitidis (strain alpha14). It holds 12 reactions and 14 genes.
The model assigns no subsystems; reactions are grouped by the KEGG pathway of their KEGG reaction, so a group may be only a fragment of its pathway. Arrows are two-way because the pipeline did not curate directions.

reaction | equation | compartment | EC | gene rule | PMID
L-Isoleucine:oxygen oxidoreductase (deaminating) | H2O + L-isoleucine zwitterion + dioxygen ⇌ NH4(+) + hydrogen peroxide + (S)-3-methyl-2-oxovalerate | intracellular | 1.4.3.2 | NMO_1704 | -
L-Isoleucine:2-oxoglutarate aminotransferase | 2-oxoglutarate + L-isoleucine zwitterion ⇌ (S)-3-methyl-2-oxovalerate + L-glutamate | intracellular | 2.6.1.42, 2.6.1.67 | NMO_1704 or MetaCyc_GJMX_1700_MONOMER | -
R07603 | 2 H(+) + (S)-3-methyl-2-oxovalerate + Thiamine diphosphate ⇌ CO(2) + 2-Methyl-1-hydroxybutyl-TPP | intracellular | 1.2.4.4 | NMO_0844 or NMO_0853 or NMO_1181 | -
R07604 | H(+) + [Dihydrolipoyllysine-residue (2-methylpropanoyl)transferase] S-(2-methylbutanoyl)dihydrolipoyllysine + Thiamine diphosphate ⇌ 2-Methyl-1-hydroxybutyl-TPP + Enzyme N6-(lipoyl)lysine | intracellular | 1.2.4.4 | NMO_0844 or NMO_0853 or NMO_1181 | -
enzyme N6-(dihydrolipoyl)lysine:NAD+ oxidoreductase | H(+) + NADH(2-) + Enzyme N6-(lipoyl)lysine ⇌ dihydrolipoylprotein + NAD(+) | intracellular | 1.8.1.4 | NMO_0844 or NMO_0853 or NMO_1181 or NMO_0851 or NMO_0852 or NMO_1179 or NMO_1180 | -
(S)-2-methylbutanoyl-CoA:enzyme N6-(dihydrolipoyl)lysine S-(2-methylbutanoyl)transferase | dihydrolipoylprotein + 2-methylbutanoyl-CoA ⇌ CoA + [Dihydrolipoyllysine-residue (2-methylpropanoyl)transferase] S-(2-methylbutanoyl)dihydrolipoyllysine | intracellular | 2.3.1.168 | NMO_0844 or NMO_0853 or NMO_1181 | -
3-Hydroxy-2-methylpropanoate:NAD+ oxidoreductase | 3-hydroxy-2-isobutyrate + NAD(+) ⇌ H(+) + NADH(2-) + (S)-methylmalonate semialdehyde | intracellular | 1.1.1.31, 1.1.1.35 | NMO_1412 or MetaCyc_GJMX_1399_MONOMER | -
L-3-amino-isobutanoate:2-oxoglutarate aminotransferase | 2-oxoglutarate + (S)-3-aminoisobutyric acid zwitterion ⇌ L-glutamate + (S)-methylmalonate semialdehyde | intracellular | 2.6.1.22 | MetaCyc_GJMX_1203_MONOMER | -
L-Valine:2-oxoglutarate aminotransferase | 3-methyl-2-oxobutanoate + L-glutamate ⇌ L-valine zwitterion + 2-oxoglutarate | intracellular | 2.6.1.42, 2.6.1.6 | NMO_1704 or NMO_0354 or NMO_1303 or MetaCyc_GJMX_1700_MONOMER | -
L-Leucine:2-oxoglutarate aminotransferase | 4-methyl-2-oxopentanoate + L-glutamate ⇌ L-leucine zwitterion + 2-oxoglutarate | intracellular | 2.6.1.42, 2.6.1.6, 2.6.1.67 | NMO_1704 or MetaCyc_GJMX_1700_MONOMER | -
L-leucine:NAD+ oxidoreductase (deaminating) | H(+) + NADH(2-) + NH4(+) + 4-methyl-2-oxopentanoate ⇌ L-leucine zwitterion + H2O + NAD(+) | intracellular | 1.4.1.9 | NMO_1704 | -
L-Valine:NAD+ oxidoreductase(deaminating) | H(+) + NADH(2-) + NH4(+) + 3-methyl-2-oxobutanoate ⇌ L-valine zwitterion + H2O + NAD(+) | intracellular | 1.4.1.23, 1.4.1.9 | NMO_0354 or NMO_1303 or NMO_1704 | -

Genes: NMO_0844, NMO_0853, NMO_1181, NMO_0851, NMO_0852, NMO_1179, NMO_1180, NMO_1704, NMO_0354, NMO_1303, MetaCyc_GJMX_1700_MONOMER, NMO_1412, MetaCyc_GJMX_1399_MONOMER, MetaCyc_GJMX_1203_MONOMER